Lactobacillus helveticus DSM 20075 (Tjmoutinho/Lactobacillus), a genome-scale metabolic model of Lactobacillus helveticus DSM 20075 = CGMCC 1.1877: subsystems with one or two reactions
The model file names no subsystems; reactions are grouped by the subsystem or pathway that their identifiers have in BiGG, VMH, KEGG or MetaCyc, so a group may be only a fragment of its pathway.

- H2O + NAD + trans-2-Methyl-5-isopropylhexa-2,5-dienal <-> NADH + 2 H+ + trans-2-Methyl-5-isopropylhexa-2,5-dienoic acid in the cytosol. trans-2-Methyl-5-isopropylhexa-2,5-dienal dehydrogenase (EC 1.2.1.-), encoded by 585520_._4_._peg_._991.
- H2O + NAD + cis-2-Methyl-5-isopropylhexa-2,5-dienal <-> NADH + 2 H+ + cis-2-Methyl-5-isopropylhexa-2,5-dienoic acid in the cytosol. cis-2-Methyl-5-isopropylhexa-2,5-dienal dehydrogenase (EC 1.2.1.-), encoded by 585520_._4_._peg_._991.
Subsystem: Limonene and pinene degradation

- S-Ribosylhomocysteine -> Homocysteine + 4-5-dihydroxy-2-3-pentanedione in the cytosol. S-ribosylhomocysteine lyase (EC 4.4.1.21), encoded by 585520_._4_._peg_._217.
Subsystem: S-adenosyl-L-methionine cycle I

- ATP + D-fructose-6-phosphate <-> ADP + H+ + D-fructose-1,6-bisphosphate in the cytosol. ATP:D-fructose-6-phosphate 1-phosphotransferase (EC 2.7.1.11), encoded by 585520_._4_._peg_._856 or (585520_._4_._peg_._55 or 585520_._4_._peg_._56).
- D-fructose-1,6-bisphosphate <-> Glycerone-phosphate + Glyceraldehyde3-phosphate in the cytosol. D-fructose-1,6-bisphosphate D-glyceraldehyde-3-phosphate-lyase (glycerone-phosphate-forming) (EC 4.1.2.13), encoded by 585520_._4_._peg_._1260.
Subsystem: Methane metabolism

- H2O + PPi -> 2 Phosphate + H+ in the cytosol. diphosphate phosphohydrolase (EC 3.6.1.1), encoded by 585520_._4_._peg_._965.
Subsystem: (aminomethyl)phosphonate degradation

- H2O + NAD + D-Erythrose4-phosphate -> NADH + 2 H+ + 4-Phosphoerythronate in the cytosol. D-erythrose 4-phosphate:NAD+ oxidoreductase (EC 1.2.1.72), encoded by 585520_._4_._peg_._678.
- L-Glutamine + Glyceraldehyde3-phosphate + D-Ribulose5-phosphate -> 3 H2O + Phosphate + Pyridoxal phosphate + L-Glutamate + H+ in the cytosol. Pyridoxal 5-phosphate synthase, no gene assigned.
Subsystem: Vitamin B6 metabolism

- H2O + N-Acetyl-beta-alanine <-> Acetate + beta-Alanine in the cytosol. N-Acetyl-beta-alanine amidohydrolase (EC 3.5.1.21), encoded by 585520_._4_._peg_._1139.
Subsystem: beta-Alanine metabolism

- CTP + Ciliatine <-> PPi + H+ + CMPciliatine in the cytosol. CTP:ethanolamine-phosphate cytidylyltransferase (EC 2.7.7.14), encoded by 585520_._4_._peg_._1335.
Subsystem: Phosphonate and phosphinate metabolism

- ATP + Acetate <-> ADP + Acetylphosphate in the cytosol. ATP:acetate phosphotransferase (EC 2.7.2.1, 2.7.2.15), encoded by 585520_._4_._peg_._1151 or 585520_._4_._peg_._143 or 585520_._4_._peg_._720.
- Phosphate + Acetyl-CoA <-> CoA + Acetylphosphate in the cytosol. acetyl-CoA:phosphate acetyltransferase (EC 2.3.1.8), encoded by 585520_._4_._peg_._684.
Subsystem: Taurine and hypotaurine metabolism

- H2O + NAD + beta-Alanopine <-> NADH + Pyruvate + H+ + beta-Alanine in the cytosol. N-(D-1-carboxyethyl)-beta-alanine:NAD+ oxidoreductase (beta-alanine-forming) (EC 1.5.1.26), encoded by 585520_._4_._peg_._940.
Subsystem: pyruvate fermentation to opines

- 2 Acetyl-CoA <-> CoA + Acetoacetyl-CoA in the cytosol. Acetyl-CoA:acetyl-CoA C-acetyltransferase (EC 2.3.1.9), encoded by 585520_._4_._peg_._1171 or 585520_._4_._peg_._1171.
- NAD + 1-Alcohol <-> NADH + H+ + RCHO in the cytosol. primary_alcohol:NAD+ oxidoreductase (EC 1.1.1.1, 1.1.1.71), encoded by 585520_._4_._peg_._1158.
Subsystem: Fatty Acid Degradation

- H2O + 2 H+ + Citrulline <-> CO2 + NH3 + Ornithine in the cytosol. L-Citrulline N5-carbamoyldihydrolase (EC 3.5.1.20), encoded by 585520_._4_._peg_._943 or 585520_._4_._peg_._944.
Subsystem: L-proline biosynthesis II (from arginine)

- UDP-N-acetyl-D-mannosamine + Undecaprenyl diphospho N-acetyl-glucosamine <-> UDP + N-Acetyl-beta-D-mannosaminyl-1,4-N-acetyl-D- glucosaminyldiphosphoundecaprenol in the cytosol. UDP-N-acetyl-D-mannosamine:N-acetyl-beta-D-glucosaminyldiphosphoundecaprenol beta-1,4-N-acetylmannosaminyltransferase (EC 2.4.1.187), encoded by 585520_._4_._peg_._1119.
Subsystem: poly(ribitol phosphate) wall teichoic acid biosynthesis I (B. subtilis)

- S-Adenosyl-L-methionine + Cycloartenol <-> S-Adenosyl-homocysteine + H+ + 24-Methylenecycloartanol in the cytosol. rxn07312 (EC 2.1.1.41), encoded by 585520_._4_._peg_._941.
- S-Adenosyl-L-methionine + Zymosterol <-> S-Adenosyl-homocysteine + H+ + Fecosterol in the cytosol. S-Adenosyl-L-methionine:zymosterol C-methyltransferase (EC 2.1.1.41), encoded by 585520_._4_._peg_._941.
Subsystem: Steroid biosynthesis

- 2 Sucrose <-> D-Glucose + 1F-beta-D-Fructosylsucrose in the cytosol. sucrose:sucrose 1'-beta-D-fructosyltransferase (EC 2.4.1.99), encoded by 585520_._4_._peg_._1117 or 585520_._4_._peg_._957.
Subsystem: fructan biosynthesis

- Glycerol [cytosol] <-> Glycerol [extracellular]. glycerol transport in/out via diffusion reversible, encoded by 585520_._4_._peg_._1239.
Subsystem: glycerol degradation I

- ATP + Dephospho-CoA <-> Adenine + 2'-(5''-triphosphoribosyl)-3'-dephospho-CoA in the cytosol. ATP:3'-dephospho-CoA 5-triphosphoribosyltransferase (EC 2.4.2.52, 2.7.8.25), encoded by 585520_._4_._peg_._741.
Subsystem: citrate lyase activation

- L-Arginine + Glyceraldehyde3-phosphate <-> Phosphate + H+ + L-N2-(2-Carboxyethyl)arginine in the cytosol. rxn03762 (EC 2.5.1.66), encoded by 585520_._4_._peg_._417.
Subsystem: Clavulanic acid biosynthesis

- ATP + Riboflavin <-> ADP + FMN + H+ in the cytosol. ATP:riboflavin 5'-phosphotransferase (EC 2.7.1.26), encoded by 585520_._4_._peg_._1574 and 585520_._4_._peg_._1574.
- ATP + FMN -> PPi + FAD in the cytosol. ATP:FMN adenylyltransferase (EC 2.7.7.2), encoded by 585520_._4_._peg_._1574 and 585520_._4_._peg_._1574.
Subsystem: Riboflavin metabolism

- Sedoheptulose 1,7-bisphosphate <-> Glycerone-phosphate + D-Erythrose4-phosphate in the cytosol. Sedoheptulose 1,7-bisphosphate D-glyceraldehyde-3-phosphate-lyase (EC 4.1.2.-, 4.1.2.13), encoded by 585520_._4_._peg_._1260.
- Phosphate + D-fructose-6-phosphate -> H2O + Acetylphosphate + D-Erythrose4-phosphate in the cytosol. D-fructose-6-phosphate D-erythrose-4-phosphate-lyase (adding phosphate; acetyl-phosphate-forming) (EC 4.1.2.22), encoded by 585520_._4_._peg_._1193.
Subsystem: Carbon fixation in photosynthetic organisms

- H2O + Benzamide -> NH3 + Benzoate in the cytosol. Acylamide aminohydrolase (EC 3.5.1.4), encoded by 585520_._4_._peg_._1092.
Subsystem: Aminobenzoate degradation

- H2O + Acetyl-CoA + Acetoacetyl-CoA -> CoA + H+ + HMG-CoA in the cytosol. acetyl-CoA:acetoacetyl-CoA C-acetyltransferase (thioester-hydrolysing, carboxymethyl-forming) (EC 2.3.3.10, 4.1.3.5), encoded by 585520_._4_._peg_._1169.
Subsystem: Synthesis and degradation of ketone bodies

- NADP + Shikimate <-> NADPH + H+ + 3-Dehydroshikimate in the cytosol. Shikimate:NADP+ 3-oxidoreductase (EC 1.1.1.25, 1.1.1.282), encoded by 585520_._4_._peg_._1233 or 585520_._4_._peg_._1234.
Subsystem: Phenylalanine, tyrosine and tryptophan biosynthesis

- CMP + 2 H+ + Plasmenylethanolamine <-> CDPethanolamine + 1-Alkenyl-2-acylglycerol in the cytosol. rxn07261 (EC 2.7.8.1), encoded by 585520_._4_._peg_._1693.
- CDPethanolamine + 1-Alkyl-2-acylglycerol <-> CMP + 2 H+ + 1-Alkyl-2-acylglycerophosphoethanolamine in the cytosol. CDPethanolamine:1-alkyl-2-acylglycerol ethanolaminephosphotransferase (EC 2.7.8.1), encoded by 585520_._4_._peg_._1693.
Subsystem: Ether lipid metabolism

- H2O + GTP -> Formate + H+ + 7,8-Dihydroneopterin 3'-triphosphate in the cytosol. GTP 7,8-8,9-dihydrolase (EC 3.5.4.16), encoded by 585520_._4_._peg_._1022.
- 1-4-Dihydroxy-2-naphthoate + Farnesylfarnesylgeraniol -> CO2 + PPi + 2-Demethylmenaquinol 8 in the cytosol. 1,4-dihydroxy-2-naphthoate octaprenyltransferase (EC 2.5.1.74), no gene assigned.
Subsystem: superpathway of chorismate metabolism

- H2O + NAD + 1-Hydroxy-2-naphthaldehyde <-> NADH + 2 H+ + 1-Hydroxy-2-naphthoate in the cytosol. rxn03921 (EC 1.2.1.-), encoded by 585520_._4_._peg_._991.
- H2O + NAD + o-Formylbenzoic acid <-> NADH + 2 H+ + Phthalate in the cytosol. 2-formylbenzoate:NAD+ oxidoreductase (EC 1.2.1.78), encoded by 585520_._4_._peg_._991.
Subsystem: Polycyclic aromatic hydrocarbon degradation

- 2-Oxo-6-aminocaproate -> H2O + H+ + delta1-Piperideine-2-carboxylate in the cytosol. 6-Amino-2-oxohexanoate cyclation, no gene assigned.
Subsystem: Lysine degradation

- S-Adenosyl-L-methionine + Apigenin <-> S-Adenosyl-homocysteine + H+ + Acacetin in the cytosol. S-Adenosyl-L-methionine:5,7,4'-trihydroxyflavone 4'-O-methyltransferase (EC 2.1.1.75), encoded by 585520_._4_._peg_._1593.
Subsystem: Flavone and flavonol biosynthesis

- ACTN <-> (S)-Acetoin in the cytosol. (R)-Acetoin racemase (EC 5.1.2.4), encoded by 585520_._4_._peg_._1629.
Subsystem: Butanoate metabolism

- ATP + Streptomycin <-> ADP + Streptomycin 6-phosphate in the cytosol. ATP:streptomycin 6-phosphotransferase (EC 2.7.1.72), encoded by 585520_._4_._peg_._55 or 585520_._4_._peg_._56.
Subsystem: Streptomycin biosynthesis

- Isopentenyldiphosphate + Farnesyldiphosphate -> PPi + H+ + trans,trans,cis-Geranylgeranyl diphosphate in the cytosol. Farnesyl diphosphate:Isopentenyl diphosphate farnesyl cistransferase (EC 2.5.1.-), encoded by 585520_._4_._peg_._1586.
Subsystem: rubber biosynthesis

- H2O + NADP + Nitrite <-> NADPH + H+ + Nitrate in the cytosol. nitrite:NADP+ oxidoreductase (EC 1.7.1.2, 1.7.1.3), encoded by 585520_._4_._peg_._111.
Subsystem: Nitrogen metabolism

- DMAPP + Leachianone G <-> PPi + H+ + Sophoraflavanone G in the cytosol. dimethylallyl-diphosphate:leachianone-G 2''-dimethylallyltransferase (EC 2.5.1.71), encoded by 585520_._4_._peg_._1308.
Subsystem: sophoraflavanone G biosynthesis

- NAD + 6-Phospho-D-gluconate <-> NADH + CO2 + D-Ribulose5-phosphate in the cytosol. rxn11040 (EC 1.1.1.343, 1.1.1.44), encoded by 585520_._4_._peg_._39.
Subsystem: heterolactic fermentation

- ADP [cytosol] + Phosphate [cytosol] + 4 H+ [extracellular] <-> H2O [cytosol] + ATP [cytosol] + 3 H+ [cytosol]. F(1)-ATPase (EC 3.6.3.14, 7.1.2.2), encoded by 585520_._4_._peg_._745 and 585520_._4_._peg_._746 and 585520_._4_._peg_._747 and 585520_._4_._peg_._748 and 585520_._4_._peg_._749.
Subsystem: ATP biosynthesis

- L-Alanine <-> D-Alanine in the cytosol. alanine racemase (EC 5.1.1.1), encoded by 585520_._4_._peg_._493 or (585520_._4_._peg_._1453 or 585520_._4_._peg_._1811).
- ATP + 2 D-Alanine -> ADP + Phosphate + H+ + Ala-Ala in the cytosol. D-AlanineD-Alanine ligase (ADP-forming) (EC 6.3.2.4), no gene assigned.
Subsystem: D-Alanine metabolism

- L-Malate <-> H2O + Fumarate in the cytosol. (S)-malate hydro-lyase (fumarate-forming) (EC 4.2.1.2), encoded by 585520_._4_._peg_._929 or 585520_._4_._peg_._930.
Subsystem: Citrate cycle (TCA cycle)

- CTP + KDO -> PPi + H+ + CMP-KDO in the cytosol. CTP:3-deoxy-D-manno-octulosonate cytidylyltransferase (EC 2.7.7.38), encoded by 585520_._4_._peg_._1585.
Subsystem: Lipopolysaccharide biosynthesis

- D-Lactate + Ubiquinone-8 -> Pyruvate + Ubiquinol-8 in the cytosol. D-lactate dehydrogenase (EC 1.1.-.-, 1.1.2.4, 1.1.5.-), encoded by 585520_._4_._peg_._128.
Subsystem: superpathway of methylglyoxal degradation

- H2O + 2'-Hydroxybiphenyl-2-sulfinate <-> Sulfite + 2-Biphenylol in the cytosol. 2'-hydroxybiphenyl-2-sulfinate sulfohydrolase (EC 3.13.1.3), encoded by 585520_._4_._peg_._144.
Subsystem: dibenzothiophene desulfurization

- H2O + 3-Ketolactose <-> beta-D-Glucose + 3-Keto-beta-D-galactose in the cytosol. 3-Ketolactose galactohydrolase (EC 3.2.1.23), encoded by 585520_._4_._peg_._1291.
Subsystem: lactose degradation II

- Violaxanthin <-> Neoxanthin in the cytosol. violaxanthin-neoxanthin isomerase (epoxide-opening) (EC 5.3.99.9), encoded by 585520_._4_._peg_._368 or 585520_._4_._peg_._559.
- 9'-cis-Neoxanthin <-> 9-cis-Violaxanthin in the cytosol. violaxanthin-neoxanthin isomerase (epoxide-opening) (EC 5.3.99.9), encoded by 585520_._4_._peg_._368 or 585520_._4_._peg_._559.
Subsystem: Carotenoid biosynthesis

- (Z)-Phenylacetaldehyde oxime <-> H2O + Benzyl cyanide in the cytosol. (Z)-phenylacetaldehyde-oxime hydro-lyase (EC 4.99.1.7), encoded by 585520_._4_._peg_._493.
Subsystem: Cyanoamino acid metabolism

- NADH + H+ + Chloral hydrate <-> H2O + NAD + Trichloroethanol in the cytosol. Trichloroethanol:NAD+ oxidoreductase (EC 1.1.1.1), encoded by 585520_._4_._peg_._1158.
Subsystem: Metabolism of xenobiotics by cytochrome P450

- ATP + Glycerol <-> ADP + H+ + Glycerol-3-phosphate in the cytosol. ATP:glycerol 3-phosphotransferase (EC 2.7.1.30), encoded by 585520_._4_._peg_._138 or 585520_._4_._peg_._139 or 585520_._4_._peg_._140.
- NAD + Glycerol <-> NADH + H+ + D-Glyceraldehyde in the cytosol. Glycerol:NAD+ oxidoreductase (EC 1.1.1.-, 1.1.1.1, 1.1.1.21), encoded by 585520_._4_._peg_._1158.
Subsystem: Glycerolipid metabolism

- Phosphate + H+ + GDP-L-galactose <-> GDP + L-Galactose 1-phosphate in the cytosol. rxn07493 (EC 2.7.7.-, 2.7.7.69), encoded by 585520_._4_._peg_._839.
Subsystem: Ascorbate and aldarate metabolism

- CMP-N-acetylneuraminate + GM3 <-> CMP + H+ + GD3 in the cytosol. CMP-N-acetylneuraminate:alpha-N-acetylneuraminyl-2,3-beta-D-galactoside alpha-2,8-N-acetylneuraminyltransferase (EC 2.4.99.8), encoded by 585520_._4_._peg_._1642.
- H2O + GM1 <-> Galactose + GM2 in the cytosol. D-Galactosyl-N-acetyl-D-galactosaminyl-(N-acetylneuraminyl)-D- galactosyl-D-glucosylceramide galactohydrolase (EC 3.2.1.23), encoded by 585520_._4_._peg_._1291.
Subsystem: Glycosphingolipid biosynthesis - ganglio series

- H+ + 4-Carboxymuconolactone -> CO2 + 3-oxoadipate-enol-lactone in the cytosol. 4-Carboxymuconolactone carboxy-lyase (EC 4.1.1.44), encoded by 585520_._4_._peg_._1150 or 585520_._4_._peg_._1280.
- H2O + NADP + CO2 + Quinol -> NADPH + O2 + 2 H+ + 4-Hydroxybenzoate in the cytosol. 4-hydroxybenzoate,NADPH:oxygen oxidoreductase (1-hydroxylating, decarboxylating) (EC 1.14.13.64), no gene assigned.
Subsystem: Benzoate degradation

- Homocysteine + S-Methyl-L-methionine <-> 2 L-Methionine + H+ in the cytosol. S-methylmethionine homocysteine transmethylase (EC 2.1.1.10), encoded by 585520_._4_._peg_._1048.
Subsystem: L-methionine salvage from L-homocysteine

- ATP + DMAPP <-> PPi + H+ + Isopentenyl-ATP in the cytosol. 2-Isopentenyl-diphosphate:ATP delta2-isopentenyltransferase (EC 2.5.1.-, 2.5.1.112), encoded by 585520_._4_._peg_._1020.
- ADP + DMAPP <-> PPi + H+ + Isopentenyl-ADP in the cytosol. 2-Isopentenyl-diphosphate:ADP delta2-isopentenyltransferase (EC 2.5.1.-, 2.5.1.112), encoded by 585520_._4_._peg_._1020.
Subsystem: Zeatin biosynthesis

- Mandelonitrile + Vicianose <-> H2O + (R)-Vicianin in the cytosol. rxn02604 (EC 3.2.1.119), encoded by 585520_._4_._peg_._1799.
Subsystem: vicianin bioactivation

- NADPH + H+ + N2-Acetyl-L-aminoadipyl-delta-phosphate -> NADP + Phosphate + N2-Acetyl-L-aminoadipate semialdehyde in the cytosol. rxn04658 (EC 1.2.1.-), encoded by 585520_._4_._peg_._991.
Subsystem: L-lysine biosynthesis V

- PRPP + 5-FU <-> PPi + 5-Fluorouridine monophosphate in the cytosol. 5-fluorouridine monophosphate:diphosphate phospho-alpha-D-ribosyl-transferase (EC 2.4.2.10), encoded by 585520_._4_._peg_._1223.
- H2O + H+ + 5'-Deoxy-5-fluorocytidine <-> NH3 + Doxifluridine in the cytosol. 5'-deoxy-5-fluorocytidine aminohydrolase (EC 3.5.4.5), encoded by 585520_._4_._peg_._1645.
Subsystem: Drug metabolism - other enzymes

- H2O + Acrylamide -> NH3 + Acrylate in the cytosol. AMID5 (EC 3.5.1.4), encoded by 585520_._4_._peg_._1092.
Subsystem: Styrene degradation

- CO2 + 2-Oxobutyrate <-> H+ + Methyloxaloacetate in the cytosol. methyloxaloacetate carboxy-lyase (2-oxobutanoate-forming) (EC 4.1.1.3), encoded by 585520_._4_._peg_._1511.
Subsystem: C5-Branched dibasic acid metabolism

- ATP + Sedoheptulose7-phosphate <-> ADP + H+ + Sedoheptulose 1,7-bisphosphate in the cytosol. ATP:Sedoheptulose 7-phosphate 1-phosphotransferase (EC 2.7.1.11), encoded by 585520_._4_._peg_._856 or (585520_._4_._peg_._55 or 585520_._4_._peg_._56).
Subsystem: sedoheptulose bisphosphate bypass

- NADP + D-glucose-6-phosphate <-> NADPH + H+ + 6-phospho-D-glucono-1-5-lactone in the cytosol. D-glucose-6-phosphate:NADP+ 1-oxidoreductase (EC 1.1.1.363, 1.1.1.49), encoded by 585520_._4_._peg_._1765.
Subsystem: pentose phosphate pathway (oxidative branch) I

- 3 S-Adenosyl-L-methionine <-> 4 H+ + 3 5-Methylthioadenosine + Nicotianamine in the cytosol. S-adenosyl-L-methionine:S-adenosyl-L-methionine 3-amino-3-carboxypropyltransferase (EC 2.5.1.43), encoded by 585520_._4_._peg_._1565.
Subsystem: 2'-deoxymugineic acid phytosiderophore biosynthesis

- D-Arabinonate <-> H2O + 2-Dehydro-3-deoxy-D-xylonate in the cytosol. D-Arabinonate hydro-lyase (EC 4.2.1.5), encoded by 585520_._4_._peg_._637.
Subsystem: superpathway of pentose and pentitol degradation

- UDP-N-acetylglucosamine + Undecaprenylphosphate -> UMP + Undecaprenyl diphospho N-acetyl-glucosamine in the cytosol. UDP-N-acetyl-D-glucosamine:undecaprenyl-phosphate N-acetyl-D-glucosamine phosphotransferase (EC 2.7.8.33), no gene assigned.
Subsystem: enterobacterial common antigen biosynthesis

- NAD + CoA + 4MOP -> NADH + CO2 + Isovaleryl-CoA in the cytosol. 4-methyl-2-oxopentanoate:NAD+ oxidoreductase (CoA-mehtylpropanoylating) (EC 1.2.1.25), no gene assigned.
Subsystem: L-leucine degradation I

- NAD + CoA + 3MOP -> NADH + CO2 + 2-Methylbutyryl-CoA in the cytosol. (S)-3-methyl-2-oxopentanoate:NAD+ 2-oxidoreductase (CoA-methylbutanoylating) (EC 1.2.1.-, 1.2.1.25), no gene assigned.
Subsystem: L-isoleucine degradation I